One subsystem of 70255.0 (lanl/friendlyNets), a genome-scale metabolic model of Staphylococcus condimenti: 5 reactions and 5 genes.
The model file names no subsystems; reactions are grouped by the subsystem or pathway that their identifiers have in BiGG, VMH, KEGG or MetaCyc, so a group may be only a fragment of its pathway.

1. NAD-dependent threonine 4-phosphate dehydrogenase, EC 1.1.1.262
   4-(Phosphonooxy)-threonine + NAD <=> 2-Amino-3-oxo-4-phosphonooxybutyrate + NADH + H+  (cytosol)
   Genes: EL167_RS00625

2. ATP:pyridoxal 5'-phosphotransferase, EC 2.7.1.35
   Pyridoxal + ATP => Pyridoxal phosphate + ADP + H+  (cytosol)
   Genes: thiD

3. O-Phospho-4-hydroxy-L-threonine phospho-lyase (adding water), EC 4.2.3.1
   H2O + 4-(Phosphonooxy)-threonine => 4-Hydroxy-L-threonine + Phosphate  (cytosol)
   Genes: thrC

4. ATP:pyridoxal 5'-phosphotransferase, EC 2.7.1.35
   PM + ATP => Pyridoxamine phosphate + ADP + H+  (cytosol)
   Genes: thiD

5. Pyridoxal 5-phosphate synthase
   L-Glutamine + Glyceraldehyde3-phosphate + D-Ribulose5-phosphate => 3 H2O + Phosphate + Pyridoxal phosphate + L-Glutamate + H+  (cytosol)
   Genes: pdxT or WP_063164629.1

Subsystem: Vitamin B6 metabolism